Fatty acid biosynthesis in an organism or community that the file does not name
Subsystem of Arthrobacter_CORRECTED (javiersolerasanchez/TFG_MicrobialCommunity), a genome-scale metabolic model of an organism or community that the file does not name. It holds 34 reactions and 19 genes.
The model file names no subsystems; reactions are grouped by the subsystem or pathway that their identifiers have in BiGG, VMH, KEGG or MetaCyc, so a group may be only a fragment of its pathway.

1. Tetradecanoyl-[acyl-carrier protein]:malonyl-CoA, EC 1.3.1.10, 2.3.1.85
   NADP + Myristoyl-ACP <-> NADPH + H+ + (2E)-Tetradecenoyl-[acp]  (cytosol_0)
   Genes: kb|g.684.peg.1576

2. (3R)-3-Hydroxypalmitoyl-[acyl-carrier-protein] hydro-lyase, EC 2.3.1.85, 2.3.1.86, 4.2.1.59
   HMA <-> H2O + (2E)-Tetradecenoyl-[acp]  (cytosol_0)
   Genes: kb|g.684.peg.1673

3. Reaction Added from: gene association: original name:3oxoacyl-acp reductase (c18:0) added from:Arthrobacter_aurescens_TC1_SEED_model, EC 1.1.1.100
   NADPH [cytosol_0] + H+ [cytosol_0] + 3-Oxostearoyl-[acp] [cytosol] <-> NADP [cytosol_0] + 3-Hydroxystearoyl-[acp] [cytosol]

4. Reaction Added from: gene association: original name:3hydroxyacyl-acp dehydratase (c18:0) added from:Arthrobacter_aurescens_TC1_SEED_model, EC 4.2.1.-
   3-Hydroxystearoyl-[acp] [cytosol] <-> H2O [cytosol_0] + (2E)-Octadecenoyl-[acp] [cytosol]

5. (3R)-3-Hydroxydecanoyl-[acyl-carrier-protein]:NADP+ oxidoreductase, EC 1.1.1.100, 2.3.1.85, 2.3.1.86
   NADP + (R)-3-Hydroxydecanoyl-[acyl-carrier protein] <-> NADPH + H+ + 3-oxodecanoyl-acp  (cytosol_0)
   Genes: kb|g.684.peg.4072 or kb|g.684.peg.289 or kb|g.684.peg.3291 or kb|g.684.peg.1991 or kb|g.684.peg.3771 or kb|g.684.peg.4166 or kb|g.684.peg.1342 or kb|g.684.peg.367 or kb|g.684.peg.1440 or kb|g.684.peg.4016 or kb|g.684.peg.1216 or kb|g.684.peg.2941 or kb|g.684.peg.1969 or kb|g.684.peg.4158 or kb|g.684.peg.1055

6. (3R)-3-Hydroxybutanoyl-[acyl-carrier-protein] hydro-lyase, EC 2.3.1.85, 2.3.1.86, 4.2.1.58
   D-3-Hydroxydodecanoyl-[acp] <-> H2O + (2E)-Dodecenoyl-[acp]  (cytosol_0)
   Genes: kb|g.684.peg.1673

7. Dodecanoyl-[acyl-carrier protein]: malonyl-CoA, EC 1.3.1.10, 1.3.1.39, 2.3.1.85
   NADPH + H+ + (2E)-Dodecenoyl-[acp] <-> NADP + Dodecanoyl-ACP  (cytosol_0)
   Genes: kb|g.684.peg.1576

8. dodecanoyl-[acyl-carrier-protein]:malonyl-[acyl-carrier-protein], EC 2.3.1.179, 2.3.1.180, 2.3.1.41
   H+ + Dodecanoyl-ACP + Malonyl-acyl-carrierprotein- -> CO2 + 3-oxotetradecanoyl-acp + ACP  (cytosol_0)
   Genes: () and (kb|g.684.peg.1194 or kb|g.684.peg.1186)

9. (3R)-3-Hydroxytetradecanoyl-[acyl-carrier-protein]:NADP+, EC 1.1.1.100, 2.3.1.85, 2.3.1.86
   NADP + HMA <-> NADPH + H+ + 3-oxotetradecanoyl-acp  (cytosol_0)
   Genes: kb|g.684.peg.4072 or kb|g.684.peg.289 or kb|g.684.peg.3291 or kb|g.684.peg.1991 or kb|g.684.peg.3771 or kb|g.684.peg.4166 or kb|g.684.peg.1342 or kb|g.684.peg.367 or kb|g.684.peg.1440 or kb|g.684.peg.4016 or kb|g.684.peg.1216 or kb|g.684.peg.2941 or kb|g.684.peg.1969 or kb|g.684.peg.4158 or kb|g.684.peg.1055

10. Reaction Added from: gene association: original name:fatty-acyl-ACP hydrolase added from:Arthrobacter_aurescens_TC1_SEED_model, EC 3.1.2.-, 3.1.2.14
   H2O [cytosol_0] + Decanoyl-ACP [cytosol_0] <-> H+ [cytosol_0] + Decanoate [cytosol] + ACP [cytosol_0]

11. Reaction Added from: gene association: original name:fatty-acyl-ACP hydrolase added from:Arthrobacter_aurescens_TC1_SEED_model, EC 3.1.2.-, 3.1.2.14
   H2O [cytosol_0] + Octanoyl-ACP [cytosol_0] <-> H+ [cytosol_0] + octanoate [cytosol] + ACP [cytosol_0]

12. Reaction Added from: gene association: original name:malonyl-ACP:[acyl-carrier-protein] transferase added from:Arthrobacter_aurescens_TC1_SEED_model, EC 2.3.1.39, 2.3.1.85, 2.3.1.86
   Malonyl-CoA + ACP <-> CoA + Malonyl-acyl-carrierprotein-  (cytosol_0)

13. Octanoyl-[acyl-carrier protein]:malonyl-[acyl-carrier-protein], EC 2.3.1.179, 2.3.1.180, 2.3.1.41
   H+ + Octanoyl-ACP + Malonyl-acyl-carrierprotein- -> CO2 + 3-oxodecanoyl-acp + ACP  (cytosol_0)
   Genes: () and (kb|g.684.peg.1194 or kb|g.684.peg.1186)

14. acetyl-CoA:[acyl-carrier-protein] S-acetyltransferase, EC 2.3.1.179, 2.3.1.180, 2.3.1.38
   Acetyl-CoA + ACP <-> CoA + Acetyl-ACP  (cytosol_0)
   Genes: () and (kb|g.684.peg.1194 or kb|g.684.peg.1186)

15. Acyl-[acyl-carrier-protein]:malonyl-[acyl-carrier-protein], EC 2.3.1.179, 2.3.1.180, 2.3.1.41
   H+ + Malonyl-acyl-carrierprotein- + Acetyl-ACP -> CO2 + Acetoacetyl-ACP + ACP  (cytosol_0)
   Genes: () and (kb|g.684.peg.1194 or kb|g.684.peg.1186)

16. (3R)-3-Hydroxybutanoyl-[acyl-carrier protein]:NADP+ oxidoreductase, EC 1.1.1.100, 2.3.1.85, 2.3.1.86
   NADP + (R)-3-Hydroxybutanoyl-[acyl-carrier protein] <-> NADPH + H+ + Acetoacetyl-ACP  (cytosol_0)
   Genes: kb|g.684.peg.4072 or kb|g.684.peg.289 or kb|g.684.peg.3291 or kb|g.684.peg.1991 or kb|g.684.peg.3771 or kb|g.684.peg.4166 or kb|g.684.peg.1342 or kb|g.684.peg.367 or kb|g.684.peg.1440 or kb|g.684.peg.4016 or kb|g.684.peg.1216 or kb|g.684.peg.2941 or kb|g.684.peg.1969 or kb|g.684.peg.4158 or kb|g.684.peg.1055

17. hexanoyl-[acyl-carrier protein]:malonyl-[acyl-carrier-protein], EC 2.3.1.179, 2.3.1.180, 2.3.1.41
   H+ + Hexanoyl-ACP + Malonyl-acyl-carrierprotein- -> CO2 + 3-oxooctanoyl-acp + ACP  (cytosol_0)
   Genes: () and (kb|g.684.peg.1194 or kb|g.684.peg.1186)

18. (3R)-3-Hydroxyoctanoyl-[acyl-carrier-protein]:NADP+ oxidoreductase, EC 1.1.1.100, 2.3.1.85, 2.3.1.86
   NADP + (R)-3-Hydroxyoctanoyl-[acyl-carrier protein] <-> NADPH + H+ + 3-oxooctanoyl-acp  (cytosol_0)
   Genes: kb|g.684.peg.4072 or kb|g.684.peg.289 or kb|g.684.peg.3291 or kb|g.684.peg.1991 or kb|g.684.peg.3771 or kb|g.684.peg.4166 or kb|g.684.peg.1342 or kb|g.684.peg.367 or kb|g.684.peg.1440 or kb|g.684.peg.4016 or kb|g.684.peg.1216 or kb|g.684.peg.2941 or kb|g.684.peg.1969 or kb|g.684.peg.4158 or kb|g.684.peg.1055

19. butyryl-[acyl-carrier protein]:malonyl-[acyl-carrier-protein], EC 2.3.1.179, 2.3.1.180, 2.3.1.41
   H+ + Butyryl-ACP + Malonyl-acyl-carrierprotein- -> CO2 + 3-Oxohexanoyl-[acp] + ACP  (cytosol_0)
   Genes: () and (kb|g.684.peg.1194 or kb|g.684.peg.1186)

20. (3R)-3-Hydroxyhexanoyl-[acyl-carrier-protein]:NADP+ oxidoreductase, EC 1.1.1.100, 2.3.1.85, 2.3.1.86
   NADP + D-3-Hydroxyhexanoyl-[acp] <-> NADPH + H+ + 3-Oxohexanoyl-[acp]  (cytosol_0)
   Genes: kb|g.684.peg.4072 or kb|g.684.peg.289 or kb|g.684.peg.3291 or kb|g.684.peg.1991 or kb|g.684.peg.3771 or kb|g.684.peg.4166 or kb|g.684.peg.1342 or kb|g.684.peg.367 or kb|g.684.peg.1440 or kb|g.684.peg.4016 or kb|g.684.peg.1216 or kb|g.684.peg.2941 or kb|g.684.peg.1969 or kb|g.684.peg.4158 or kb|g.684.peg.1055

21. Decanoyl-[acyl-carrier protein]:malonyl-[acyl-carrier-protein], EC 2.3.1.179, 2.3.1.180, 2.3.1.41
   H+ + Decanoyl-ACP + Malonyl-acyl-carrierprotein- -> CO2 + 3-oxododecanoyl-acp + ACP  (cytosol_0)
   Genes: () and (kb|g.684.peg.1194 or kb|g.684.peg.1186)

22. (3R)-3-Hydroxydodecanoyl-[acyl-carrier-protein]:NADP+ oxidoreductase, EC 1.1.1.100, 2.3.1.85, 2.3.1.86
   NADP + D-3-Hydroxydodecanoyl-[acp] <-> NADPH + H+ + 3-oxododecanoyl-acp  (cytosol_0)
   Genes: kb|g.684.peg.4072 or kb|g.684.peg.289 or kb|g.684.peg.3291 or kb|g.684.peg.1991 or kb|g.684.peg.3771 or kb|g.684.peg.4166 or kb|g.684.peg.1342 or kb|g.684.peg.367 or kb|g.684.peg.1440 or kb|g.684.peg.4016 or kb|g.684.peg.1216 or kb|g.684.peg.2941 or kb|g.684.peg.1969 or kb|g.684.peg.4158 or kb|g.684.peg.1055

23. Tetradecanoyl-[acyl-carrier protein]:malonyl-[acyl-carrier-protein], EC 2.3.1.179, 2.3.1.180, 2.3.1.41
   H+ + Myristoyl-ACP + Malonyl-acyl-carrierprotein- -> CO2 + 3-oxohexadecanoyl-acp + ACP  (cytosol_0)
   Genes: () and (kb|g.684.peg.1194 or kb|g.684.peg.1186)

24. (3R)-3-Hydroxypalmitoyl-[acyl-carrier-protein]:NADP+ oxidoreductase, EC 1.1.1.100, 2.3.1.85, 2.3.1.86
   NADP + R-3-hydroxypalmitoyl-acyl-carrierprotein- <-> NADPH + H+ + 3-oxohexadecanoyl-acp  (cytosol_0)
   Genes: kb|g.684.peg.4072 or kb|g.684.peg.289 or kb|g.684.peg.3291 or kb|g.684.peg.1991 or kb|g.684.peg.3771 or kb|g.684.peg.4166 or kb|g.684.peg.1342 or kb|g.684.peg.367 or kb|g.684.peg.1440 or kb|g.684.peg.4016 or kb|g.684.peg.1216 or kb|g.684.peg.2941 or kb|g.684.peg.1969 or kb|g.684.peg.4158 or kb|g.684.peg.1055

25. (3R)-3-Hydroxybutanoyl-[acyl-carrier-protein] hydro-lyase, EC 4.2.1.58
   (R)-3-Hydroxybutanoyl-[acyl-carrier protein] <-> H2O + But-2-enoyl-[acyl-carrier protein]  (cytosol_0)
   Genes: kb|g.684.peg.1673

26. Butyryl-[acyl-carrier protein]:malonyl-CoA, EC 1.3.1.10
   NADPH + H+ + But-2-enoyl-[acyl-carrier protein] <-> NADP + Butyryl-ACP  (cytosol_0)
   Genes: kb|g.684.peg.1576

27. (3R)-3-Hydroxybutanoyl-[acyl-carrier-protein] hydro-lyase, EC 2.3.1.85, 2.3.1.86, 4.2.1.58
   (R)-3-Hydroxyoctanoyl-[acyl-carrier protein] <-> H2O + (2E)-Octenoyl-[acp]  (cytosol_0)
   Genes: kb|g.684.peg.1673

28. Octanoyl-[acyl-carrier protein]:malonyl-CoA, EC 1.3.1.10, 1.3.1.39, 2.3.1.85
   NADPH + H+ + (2E)-Octenoyl-[acp] <-> NADP + Octanoyl-ACP  (cytosol_0)
   Genes: kb|g.684.peg.1576

29. (3R)-3-Hydroxybutanoyl-[acyl-carrier-protein] hydro-lyase, EC 2.3.1.85, 2.3.1.86, 4.2.1.58
   D-3-Hydroxyhexanoyl-[acp] <-> H2O + (2E)-Hexenoyl-[acp]  (cytosol_0)
   Genes: kb|g.684.peg.1673

30. Hexanoyl-[acyl-carrier protein]:oxoacyl- and enoyl-reducing and, EC 1.3.1.10, 1.3.1.39, 2.3.1.85
   NADPH + H+ + (2E)-Hexenoyl-[acp] <-> NADP + Hexanoyl-ACP  (cytosol_0)
   Genes: kb|g.684.peg.1576

31. (3R)-3-Hydroxybutanoyl-[acyl-carrier-protein] hydro-lyase, EC 2.3.1.85, 2.3.1.86, 4.2.1.58
   (R)-3-Hydroxydecanoyl-[acyl-carrier protein] <-> H2O + (2E)-Decenoyl-[acp]  (cytosol_0)
   Genes: kb|g.684.peg.1673

32. Decanoyl-[acyl-carrier protein]:malonyl-CoA, EC 1.3.1.10, 2.3.1.85
   NADPH + H+ + (2E)-Decenoyl-[acp] <-> NADP + Decanoyl-ACP  (cytosol_0)
   Genes: kb|g.684.peg.1576

33. (3R)-3-Hydroxypalmitoyl-[acyl-carrier-protein] hydro-lyase, EC 2.3.1.85, 2.3.1.86, 4.2.1.61
   R-3-hydroxypalmitoyl-acyl-carrierprotein- <-> H2O + (2E)-Hexadecenoyl-[acp]  (cytosol_0)
   Genes: kb|g.684.peg.1673

34. Hexadecanoyl-[acyl-carrier protein:malonyl-CoA, EC 1.3.1.10, 2.3.1.85
   NADPH + H+ + (2E)-Hexadecenoyl-[acp] <-> NADP + hexadecanoyl-acp  (cytosol_0)
   Genes: kb|g.684.peg.1576